Cardiolipin Biosynthesis CL(i-15:0/18:0/i-20:0/a-25:0) (SMP0240470, PW242220)

Organism: Homo sapiens
Category: Metabolite Pathway / Metabolic

Description
Cardiolipin (CL) is an important component of the inner mitochondrial membrane where it constitutes about 20% of the total lipid composition. It is essential for the optimal function of numerous enzymes that are involved in mitochondrial energy metabolism (Wikipedia). Cardiolipin biosynthesis occurs mainly in the mitochondria, but there also exists an alternative synthesis route for CDP-diacylglycerol that takes place in the endoplasmic reticulum. This second route may supplement this pathway. All membrane-localized enzymes are coloured dark green in the image. First, dihydroxyacetone phosphate (or glycerone phosphate) from glycolysis is used by the cytosolic enzyme glycerol-3-phosphate dehydrogenase [NAD(+)] to synthesize sn-glycerol 3-phosphate. Second, the mitochondrial outer membrane enzyme glycerol-3-phosphate acyltransferase esterifies an acyl-group to the sn-1 position of sn-glycerol 3-phosphate to form 1-acyl-sn-glycerol 3-phosphate (lysophosphatidic acid or LPA). Third, the enzyme 1-acyl-sn-glycerol-3-phosphate acyltransferase converts LPA into phosphatidic acid (PA or 1,2-diacyl-sn-glycerol 3-phosphate) by esterifying an acyl-group to the sn-2 position of the glycerol backbone. PA is then transferred to the inner mitochondrial membrane to continue cardiolipin synthesis. Fourth, magnesium-dependent phosphatidate cytidylyltransferase catalyzes the conversion of PA into CDP-diacylglycerol. Fifth, CDP-diacylglycerol--glycerol-3-phosphate 3-phosphatidyltransferase synthesizes phosphatidylglycerophosphate (PGP). Sixth, phosphatidylglycerophosphatase and protein-tyrosine phosphatase dephosphorylates PGP to form phosphatidylglycerol (PG). Last, cardiolipin synthase catalyzes the synthesis of cardiolipin by transferring a phosphatidyl group from a second CDP-diacylglycerol to PG. It requires a divalent metal cation cofactor.

Reactions among these elements
1. Dihydroxyacetone phosphate + NADH => Glycerol 3-phosphate + NAD; catalysed by Glycerol-3-phosphate dehydrogenase [NAD(+)], cytoplasmic (GPD1)
2. Isopentadecanoyl-CoA + Glycerol 3-phosphate => Coenzyme A + LysoPA(i-15:0/0:0); catalysed by Glycerol-3-phosphate acyltransferase

Proteins
Glycerol-3-phosphate dehydrogenase [NAD(+)], cytoplasmic (GPD1, P21695); 1-Acyl-sn-glycerol-3-phosphate acyltransferase epsilon (AGPAT5, Q9NUQ2); Phosphatidate cytidylyltransferase 2 (CDS2, O95674); CDP-diacylglycerol--glycerol-3-phosphate 3-phosphatidyltransferase, mitochondrial (PGS1, Q32NB8); Phosphatidylglycerophosphatase and protein-tyrosine phosphatase 1 (PTPMT1, Q8WUK0); Cardiolipin synthase (CRLS1, Q9UJA2); Glycerol-3-phosphate acyltransferase

Genes in the diagram
GPAM

Metabolites
CDP-DG(i-20:0/a-25:0); Coenzyme A; Cytidine monophosphate; Cytidine triphosphate; Dihydroxyacetone phosphate; Glycerol 3-phosphate; Hydrogen Ion; Isopentadecanoyl-CoA; LysoPA(i-15:0/0:0); NAD; NADH; PA(i-15:0/18:0); PG(16:0/16:0); Phosphate; Pyrophosphate; Stearoyl-CoA; Water

References
PMID 16678169, PMID 21173190, PMID 22409430, PMID 16460752, PMID 24549054, PMID 7772607, PMID 14702039, PMID 17974005